Reactions with no subsystem in an organism or community that the file does not name (part 53 of 95)
Subsystem of cochliobolus_maize_leaf_community (niazchebuet/mazie_CH), a genome-scale metabolic model of an organism or community that the file does not name. It holds 2349 reactions and 3344 genes.

1558. MR00799[c]
   Malonyl-[Acyl-Carrier Protein] + Cis-Delta11-Melissoyl-Acps ⇌ Cis-Delta13-3-Oxo-Lacceroyl-Acps + CO2 + Holo-Acp-Synthases  (cytosol)
   Genes: GRMZM2G003190 or GRMZM2G012863 or GRMZM2G003190 or GRMZM2G168956 or GRMZM2G003190 or fae2 or GRMZM2G003190 or GRMZM2G111677 or GRMZM2G003190 or GRMZM5G854500 or GRMZM2G003190 or GRMZM2G151476 or GRMZM2G003190 or GRMZM2G152105 or GRMZM2G003190 or GRMZM2G104626 or GRMZM2G003190 or AC233893.1_FGP003 or GRMZM2G003190 or GRMZM2G036411 or GRMZM2G003190 or GRMZM2G060481 or GRMZM2G003190 or GRMZM2G393897 or GRMZM2G003190 or GRMZM2G108894 or GRMZM2G003190 or GRMZM2G072205 or GRMZM2G003190 or GRMZM2G135498 or GRMZM2G003190 or GRMZM2G168304 or GRMZM2G003190 or GRMZM2G160417 or GRMZM2G003190 or GRMZM2G156620 or GRMZM2G003190 or GRMZM2G477683 or GRMZM2G003190 or GRMZM2G007757 or GRMZM2G003190 or GRMZM2G569948 or GRMZM2G003190 or GRMZM5G894016 or GRMZM2G003190 or GRMZM2G003501 or GRMZM2G003190 or GRMZM2G062718 or GRMZM2G003190 or GRMZM2G409312 or GRMZM2G003190 or GRMZM2G022563 or GRMZM2G003190 or GRMZM2G124335 or GRMZM2G003190 or GRMZM2G445602 or GRMZM2G003190 or GRMZM2G164974 or GRMZM2G003190 or GRMZM2G149636 or GRMZM2G003190 or GRMZM2G003138 or GRMZM2G003190 or GRMZM2G063024 or GRMZM2G003190 or GRMZM2G380650 or GRMZM2G003190 or GRMZM2G167438 or GRMZM2G012863 or GRMZM2G168956 or GRMZM2G012863 or fae2 or GRMZM2G012863 or GRMZM2G111677 or GRMZM2G012863 or GRMZM5G854500 or GRMZM2G012863 or GRMZM2G151476 or GRMZM2G012863 or GRMZM2G152105 or GRMZM2G012863 or GRMZM2G104626 or GRMZM2G012863 or AC233893.1_FGP003 or GRMZM2G012863 or GRMZM2G036411 or GRMZM2G012863 or GRMZM2G060481 or GRMZM2G012863 or GRMZM2G393897 or GRMZM2G012863 or GRMZM2G108894 or GRMZM2G012863 or GRMZM2G072205 or GRMZM2G012863 or GRMZM2G135498 or GRMZM2G012863 or GRMZM2G168304 or GRMZM2G012863 or GRMZM2G160417 or GRMZM2G012863 or GRMZM2G156620 or GRMZM2G012863 or GRMZM2G477683 or GRMZM2G012863 or GRMZM2G007757 or GRMZM2G012863 or GRMZM2G569948 or GRMZM2G012863 or GRMZM5G894016 or GRMZM2G012863 or GRMZM2G003501 or GRMZM2G012863 or GRMZM2G062718 or GRMZM2G012863 or GRMZM2G409312 or GRMZM2G012863 or GRMZM2G022563 or GRMZM2G012863 or GRMZM2G124335 or GRMZM2G012863 or GRMZM2G445602 or GRMZM2G012863 or GRMZM2G164974 or GRMZM2G012863 or GRMZM2G149636 or GRMZM2G012863 or GRMZM2G003138 or GRMZM2G012863 or GRMZM2G063024 or GRMZM2G012863 or GRMZM2G380650 or GRMZM2G012863 or GRMZM2G167438 or GRMZM2G168956 or fae2 or GRMZM2G168956 or GRMZM2G111677 or GRMZM2G168956 or GRMZM5G854500 or GRMZM2G168956 or GRMZM2G151476 or GRMZM2G168956 or GRMZM2G152105 or GRMZM2G168956 or GRMZM2G104626 or GRMZM2G168956 or AC233893.1_FGP003 or GRMZM2G168956 or GRMZM2G036411 or GRMZM2G168956 or GRMZM2G060481 or GRMZM2G168956 or GRMZM2G393897 or GRMZM2G168956 or GRMZM2G108894 or GRMZM2G168956 or GRMZM2G072205 or GRMZM2G168956 or GRMZM2G135498 or GRMZM2G168956 or GRMZM2G168304 or GRMZM2G168956 or GRMZM2G160417 or GRMZM2G168956 or GRMZM2G156620 or GRMZM2G168956 or GRMZM2G477683 or GRMZM2G168956 or GRMZM2G007757 or GRMZM2G168956 or GRMZM2G569948 or GRMZM2G168956 or GRMZM5G894016 or GRMZM2G168956 or GRMZM2G003501 or GRMZM2G168956 or GRMZM2G062718 or GRMZM2G168956 or GRMZM2G409312 or GRMZM2G168956 or GRMZM2G022563 or GRMZM2G168956 or GRMZM2G124335 or GRMZM2G168956 or GRMZM2G445602 or GRMZM2G168956 or GRMZM2G164974 or GRMZM2G168956 or GRMZM2G149636 or GRMZM2G168956 or GRMZM2G003138 or GRMZM2G168956 or GRMZM2G063024 or GRMZM2G168956 or GRMZM2G380650 or GRMZM2G168956 or GRMZM2G167438 or fae2 or GRMZM2G111677 or fae2 or GRMZM5G854500 or fae2 or GRMZM2G151476 or fae2 or GRMZM2G152105 or fae2 or GRMZM2G104626 or fae2 or AC233893.1_FGP003 or fae2 or GRMZM2G036411 or fae2 or GRMZM2G060481 or fae2 or GRMZM2G393897 or fae2 or GRMZM2G108894 or fae2 or GRMZM2G072205 or fae2 or GRMZM2G135498 or fae2 or GRMZM2G168304 or fae2 or GRMZM2G160417 or fae2 or GRMZM2G156620 or fae2 or GRMZM2G477683 or fae2 or GRMZM2G007757 or fae2 or GRMZM2G569948 or fae2 or GRMZM5G894016 or fae2 or GRMZM2G003501 or fae2 or GRMZM2G062718 or fae2 or GRMZM2G409312 or fae2 or GRMZM2G022563 or fae2 or GRMZM2G124335 or fae2 or GRMZM2G445602 or fae2 or GRMZM2G164974 or fae2 or GRMZM2G149636 or fae2 or GRMZM2G003138 or fae2 or GRMZM2G063024 or fae2 or GRMZM2G380650 or fae2 or GRMZM2G167438 or GRMZM2G111677 or GRMZM5G854500 or GRMZM2G111677 or GRMZM2G151476 or GRMZM2G111677 or GRMZM2G152105 or GRMZM2G111677 or GRMZM2G104626 or GRMZM2G111677 or AC233893.1_FGP003 or GRMZM2G111677 or GRMZM2G036411 or GRMZM2G111677 or GRMZM2G060481 or GRMZM2G111677 or GRMZM2G393897 or GRMZM2G111677 or GRMZM2G108894 or GRMZM2G111677 or GRMZM2G072205 or GRMZM2G111677 or GRMZM2G135498 or GRMZM2G111677 or GRMZM2G168304 or GRMZM2G111677 or GRMZM2G160417 or GRMZM2G111677 or GRMZM2G156620 or GRMZM2G111677 or GRMZM2G477683 or GRMZM2G111677 or GRMZM2G007757 or GRMZM2G111677 or GRMZM2G569948 or GRMZM2G111677 or GRMZM5G894016 or GRMZM2G111677 or GRMZM2G003501 or GRMZM2G111677 or GRMZM2G062718 or GRMZM2G111677 or GRMZM2G409312 or GRMZM2G111677 or GRMZM2G022563 or GRMZM2G111677 or GRMZM2G124335 or GRMZM2G111677 or GRMZM2G445602 or GRMZM2G111677 or GRMZM2G164974 or GRMZM2G111677 or GRMZM2G149636 or GRMZM2G111677 or GRMZM2G003138 or GRMZM2G111677 or GRMZM2G063024 or GRMZM2G111677 or GRMZM2G380650 or GRMZM2G111677 or GRMZM2G167438 or GRMZM5G854500 or GRMZM2G151476 or GRMZM5G854500 or GRMZM2G152105 or GRMZM5G854500 or GRMZM2G104626 or GRMZM5G854500 or AC233893.1_FGP003 or GRMZM5G854500 or GRMZM2G036411 or GRMZM5G854500 or GRMZM2G060481 or GRMZM5G854500 or GRMZM2G393897 or GRMZM5G854500 or GRMZM2G108894 or GRMZM5G854500 or GRMZM2G072205 or GRMZM5G854500 or GRMZM2G135498 or GRMZM5G854500 or GRMZM2G168304 or GRMZM5G854500 or GRMZM2G160417 or GRMZM5G854500 or GRMZM2G156620 or GRMZM5G854500 or GRMZM2G477683 or GRMZM5G854500 or GRMZM2G007757 or GRMZM5G854500 or GRMZM2G569948 or GRMZM5G854500 or GRMZM5G894016 or GRMZM5G854500 or GRMZM2G003501 or GRMZM5G854500 or GRMZM2G062718 or GRMZM5G854500 or GRMZM2G409312 or GRMZM5G854500 or GRMZM2G022563 or GRMZM5G854500 or GRMZM2G124335 or GRMZM5G854500 or GRMZM2G445602 or GRMZM5G854500 or GRMZM2G164974 or GRMZM5G854500 or GRMZM2G149636 or GRMZM5G854500 or GRMZM2G003138 or GRMZM5G854500 or GRMZM2G063024 or GRMZM5G854500 or GRMZM2G380650 or GRMZM5G854500 or GRMZM2G167438 or GRMZM2G151476 or GRMZM2G152105 or GRMZM2G151476 or GRMZM2G104626 or GRMZM2G151476 or AC233893.1_FGP003 or GRMZM2G151476 or GRMZM2G036411 or GRMZM2G151476 or GRMZM2G060481 or GRMZM2G151476 or GRMZM2G393897 or GRMZM2G151476 or GRMZM2G108894 or GRMZM2G151476 or GRMZM2G072205 or GRMZM2G151476 or GRMZM2G135498 or GRMZM2G151476 or GRMZM2G168304 or GRMZM2G151476 or GRMZM2G160417 or GRMZM2G151476 or GRMZM2G156620 or GRMZM2G151476 or GRMZM2G477683 or GRMZM2G151476 or GRMZM2G007757 or GRMZM2G151476 or GRMZM2G569948 or GRMZM2G151476 or GRMZM5G894016 or GRMZM2G151476 or GRMZM2G003501 or GRMZM2G151476 or GRMZM2G062718 or GRMZM2G151476 or GRMZM2G409312 or GRMZM2G151476 or GRMZM2G022563 or GRMZM2G151476 or GRMZM2G124335 or GRMZM2G151476 or GRMZM2G445602 or GRMZM2G151476 or GRMZM2G164974 or GRMZM2G151476 or GRMZM2G149636 or GRMZM2G151476 or GRMZM2G003138 or GRMZM2G151476 or GRMZM2G063024 or GRMZM2G151476 or GRMZM2G380650 or GRMZM2G151476 or GRMZM2G167438 or GRMZM2G152105 or GRMZM2G104626 or GRMZM2G152105 or AC233893.1_FGP003 or GRMZM2G152105 or GRMZM2G036411 or GRMZM2G152105 or GRMZM2G060481 or GRMZM2G152105 or GRMZM2G393897 or GRMZM2G152105 or GRMZM2G108894 or GRMZM2G152105 or GRMZM2G072205 or GRMZM2G152105 or GRMZM2G135498 or GRMZM2G152105 or GRMZM2G168304 or GRMZM2G152105 or GRMZM2G160417 or GRMZM2G152105 or GRMZM2G156620 or GRMZM2G152105 or GRMZM2G477683 or GRMZM2G152105 or GRMZM2G007757 or GRMZM2G152105 or GRMZM2G569948 or GRMZM2G152105 or GRMZM5G894016 or GRMZM2G152105 or GRMZM2G003501 or GRMZM2G152105 or GRMZM2G062718 or GRMZM2G152105 or GRMZM2G409312 or GRMZM2G152105 or GRMZM2G022563 or GRMZM2G152105 or GRMZM2G124335 or GRMZM2G152105 or GRMZM2G445602 or GRMZM2G152105 or GRMZM2G164974 or GRMZM2G152105 or GRMZM2G149636 or GRMZM2G152105 or GRMZM2G003138 or GRMZM2G152105 or GRMZM2G063024 or GRMZM2G152105 or GRMZM2G380650 or GRMZM2G152105 or GRMZM2G167438 or GRMZM2G104626 or AC233893.1_FGP003 or GRMZM2G104626 or GRMZM2G036411 or GRMZM2G104626 or GRMZM2G060481 or GRMZM2G104626 or GRMZM2G393897 or GRMZM2G104626 or GRMZM2G108894 or GRMZM2G104626 or GRMZM2G072205 or GRMZM2G104626 or GRMZM2G135498 or GRMZM2G104626 or GRMZM2G168304 or GRMZM2G104626 or GRMZM2G160417 or GRMZM2G104626 or GRMZM2G156620 or GRMZM2G104626 or GRMZM2G477683 or GRMZM2G104626 or GRMZM2G007757 or GRMZM2G104626 or GRMZM2G569948 or GRMZM2G104626 or GRMZM5G894016 or GRMZM2G104626 or GRMZM2G003501 or GRMZM2G104626 or GRMZM2G062718 or GRMZM2G104626 or GRMZM2G409312 or GRMZM2G104626 or GRMZM2G022563 or GRMZM2G104626 or GRMZM2G124335 or GRMZM2G104626 or GRMZM2G445602 or GRMZM2G104626 or GRMZM2G164974 or GRMZM2G104626 or GRMZM2G149636 or GRMZM2G104626 or GRMZM2G003138 or GRMZM2G104626 or GRMZM2G063024 or GRMZM2G104626 or GRMZM2G380650 or GRMZM2G104626 or GRMZM2G167438 or AC233893.1_FGP003 or GRMZM2G036411 or AC233893.1_FGP003 or GRMZM2G060481 or AC233893.1_FGP003 or GRMZM2G393897 or AC233893.1_FGP003 or GRMZM2G108894 or AC233893.1_FGP003 or GRMZM2G072205 or AC233893.1_FGP003 or GRMZM2G135498 or AC233893.1_FGP003 or GRMZM2G168304 or AC233893.1_FGP003 or GRMZM2G160417 or AC233893.1_FGP003 or GRMZM2G156620 or AC233893.1_FGP003 or GRMZM2G477683 or AC233893.1_FGP003 or GRMZM2G007757 or AC233893.1_FGP003 or GRMZM2G569948 or AC233893.1_FGP003 or GRMZM5G894016 or AC233893.1_FGP003 or GRMZM2G003501 or AC233893.1_FGP003 or GRMZM2G062718 or AC233893.1_FGP003 or GRMZM2G409312 or AC233893.1_FGP003 or GRMZM2G022563 or AC233893.1_FGP003 or GRMZM2G124335 or AC233893.1_FGP003 or GRMZM2G445602 or AC233893.1_FGP003 or GRMZM2G164974 or AC233893.1_FGP003 or GRMZM2G149636 or AC233893.1_FGP003 or GRMZM2G003138 or AC233893.1_FGP003 or GRMZM2G063024 or AC233893.1_FGP003 or GRMZM2G380650 or AC233893.1_FGP003 or GRMZM2G167438 or GRMZM2G036411 or GRMZM2G060481 or GRMZM2G036411 or GRMZM2G393897 or GRMZM2G036411 or GRMZM2G108894 or GRMZM2G036411 or GRMZM2G072205 or GRMZM2G036411 or GRMZM2G135498 or GRMZM2G036411 or GRMZM2G168304 or GRMZM2G036411 or GRMZM2G160417 or GRMZM2G036411 or GRMZM2G156620 or GRMZM2G036411 or GRMZM2G477683 or GRMZM2G036411 or GRMZM2G007757 or GRMZM2G036411 or GRMZM2G569948 or GRMZM2G036411 or GRMZM5G894016 or GRMZM2G036411 or GRMZM2G003501 or GRMZM2G036411 or GRMZM2G062718 or GRMZM2G036411 or GRMZM2G409312 or GRMZM2G036411 or GRMZM2G022563 or GRMZM2G036411 or GRMZM2G124335 or GRMZM2G036411 or GRMZM2G445602 or GRMZM2G036411 or GRMZM2G164974 or GRMZM2G036411 or GRMZM2G149636 or GRMZM2G036411 or GRMZM2G003138 or GRMZM2G036411 or GRMZM2G063024 or GRMZM2G036411 or GRMZM2G380650 or GRMZM2G036411 or GRMZM2G167438 or GRMZM2G060481 or GRMZM2G393897 or GRMZM2G060481 or GRMZM2G108894 or GRMZM2G060481 or GRMZM2G072205 or GRMZM2G060481 or GRMZM2G135498 or GRMZM2G060481 or GRMZM2G168304 or GRMZM2G060481 or GRMZM2G160417 or GRMZM2G060481 or GRMZM2G156620 or GRMZM2G060481 or GRMZM2G477683 or GRMZM2G060481 or GRMZM2G007757 or GRMZM2G060481 or GRMZM2G569948 or GRMZM2G060481 or GRMZM5G894016 or GRMZM2G060481 or GRMZM2G003501 or GRMZM2G060481 or GRMZM2G062718 or GRMZM2G060481 or GRMZM2G409312 or GRMZM2G060481 or GRMZM2G022563 or GRMZM2G060481 or GRMZM2G124335 or GRMZM2G060481 or GRMZM2G445602 or GRMZM2G060481 or GRMZM2G164974 or GRMZM2G060481 or GRMZM2G149636 or GRMZM2G060481 or GRMZM2G003138 or GRMZM2G060481 or GRMZM2G063024 or GRMZM2G060481 or GRMZM2G380650 or GRMZM2G060481 or GRMZM2G167438 or GRMZM2G393897 or GRMZM2G108894 or GRMZM2G393897 or GRMZM2G072205 or GRMZM2G393897 or GRMZM2G135498 or GRMZM2G393897 or GRMZM2G168304 or GRMZM2G393897 or GRMZM2G160417 or GRMZM2G393897 or GRMZM2G156620 or GRMZM2G393897 or GRMZM2G477683 or GRMZM2G393897 or GRMZM2G007757 or GRMZM2G393897 or GRMZM2G569948 or GRMZM2G393897 or GRMZM5G894016 or GRMZM2G393897 or GRMZM2G003501 or GRMZM2G393897 or GRMZM2G062718 or GRMZM2G393897 or GRMZM2G409312 or GRMZM2G393897 or GRMZM2G022563 or GRMZM2G393897 or GRMZM2G124335 or GRMZM2G393897 or GRMZM2G445602 or GRMZM2G393897 or GRMZM2G164974 or GRMZM2G393897 or GRMZM2G149636 or GRMZM2G393897 or GRMZM2G003138 or GRMZM2G393897 or GRMZM2G063024 or GRMZM2G393897 or GRMZM2G380650 or GRMZM2G393897 or GRMZM2G167438 or GRMZM2G108894 or GRMZM2G072205 or GRMZM2G108894 or GRMZM2G135498 or GRMZM2G108894 or GRMZM2G168304 or GRMZM2G108894 or GRMZM2G160417 or GRMZM2G108894 or GRMZM2G156620 or GRMZM2G108894 or GRMZM2G477683 or GRMZM2G108894 or GRMZM2G007757 or GRMZM2G108894 or GRMZM2G569948 or GRMZM2G108894 or GRMZM5G894016 or GRMZM2G108894 or GRMZM2G003501 or GRMZM2G108894 or GRMZM2G062718 or GRMZM2G108894 or GRMZM2G409312 or GRMZM2G108894 or GRMZM2G022563 or GRMZM2G108894 or GRMZM2G124335 or GRMZM2G108894 or GRMZM2G445602 or GRMZM2G108894 or GRMZM2G164974 or GRMZM2G108894 or GRMZM2G149636 or GRMZM2G108894 or GRMZM2G003138 or GRMZM2G108894 or GRMZM2G063024 or GRMZM2G108894 or GRMZM2G380650 or GRMZM2G108894 or GRMZM2G167438 or GRMZM2G072205 or GRMZM2G135498 or GRMZM2G072205 or GRMZM2G168304 or GRMZM2G072205 or GRMZM2G160417 or GRMZM2G072205 or GRMZM2G156620 or GRMZM2G072205 or GRMZM2G477683 or GRMZM2G072205 or GRMZM2G007757 or GRMZM2G072205 or GRMZM2G569948 or GRMZM2G072205 or GRMZM5G894016 or GRMZM2G072205 or GRMZM2G003501 or GRMZM2G072205 or GRMZM2G062718 or GRMZM2G072205 or GRMZM2G409312 or GRMZM2G072205 or GRMZM2G022563 or GRMZM2G072205 or GRMZM2G124335 or GRMZM2G072205 or GRMZM2G445602 or GRMZM2G072205 or GRMZM2G164974 or GRMZM2G072205 or GRMZM2G149636 or GRMZM2G072205 or GRMZM2G003138 or GRMZM2G072205 or GRMZM2G063024 or GRMZM2G072205 or GRMZM2G380650 or GRMZM2G072205 or GRMZM2G167438 or GRMZM2G135498 or GRMZM2G168304 or GRMZM2G135498 or GRMZM2G160417 or GRMZM2G135498 or GRMZM2G156620 or GRMZM2G135498 or GRMZM2G477683 or GRMZM2G135498 or GRMZM2G007757 or GRMZM2G135498 or GRMZM2G569948 or GRMZM2G135498 or GRMZM5G894016 or GRMZM2G135498 or GRMZM2G003501 or GRMZM2G135498 or GRMZM2G062718 or GRMZM2G135498 or GRMZM2G409312 or GRMZM2G135498 or GRMZM2G022563 or GRMZM2G135498 or GRMZM2G124335 or GRMZM2G135498 or GRMZM2G445602 or GRMZM2G135498 or GRMZM2G164974 or GRMZM2G135498 or GRMZM2G149636 or GRMZM2G135498 or GRMZM2G003138 or GRMZM2G135498 or GRMZM2G063024 or GRMZM2G135498 or GRMZM2G380650 or GRMZM2G135498 or GRMZM2G167438 or GRMZM2G168304 or GRMZM2G160417 or GRMZM2G168304 or GRMZM2G156620 or GRMZM2G168304 or GRMZM2G477683 or GRMZM2G168304 or GRMZM2G007757 or GRMZM2G168304 or GRMZM2G569948 or GRMZM2G168304 or GRMZM5G894016 or GRMZM2G168304 or GRMZM2G003501 or GRMZM2G168304 or GRMZM2G062718 or GRMZM2G168304 or GRMZM2G409312 or GRMZM2G168304 or GRMZM2G022563 or GRMZM2G168304 or GRMZM2G124335 or GRMZM2G168304 or GRMZM2G445602 or GRMZM2G168304 or GRMZM2G164974 or GRMZM2G168304 or GRMZM2G149636 or GRMZM2G168304 or GRMZM2G003138 or GRMZM2G168304 or GRMZM2G063024 or GRMZM2G168304 or GRMZM2G380650 or GRMZM2G168304 or GRMZM2G167438 or GRMZM2G160417 or GRMZM2G156620 or GRMZM2G160417 or GRMZM2G477683 or GRMZM2G160417 or GRMZM2G007757 or GRMZM2G160417 or GRMZM2G569948 or GRMZM2G160417 or GRMZM5G894016 or GRMZM2G160417 or GRMZM2G003501 or GRMZM2G160417 or GRMZM2G062718 or GRMZM2G160417 or GRMZM2G409312 or GRMZM2G160417 or GRMZM2G022563 or GRMZM2G160417 or GRMZM2G124335 or GRMZM2G160417 or GRMZM2G445602 or GRMZM2G160417 or GRMZM2G164974 or GRMZM2G160417 or GRMZM2G149636 or GRMZM2G160417 or GRMZM2G003138 or GRMZM2G160417 or GRMZM2G063024 or GRMZM2G160417 or GRMZM2G380650 or GRMZM2G160417 or GRMZM2G167438 or GRMZM2G156620 or GRMZM2G477683 or GRMZM2G156620 or GRMZM2G007757 or GRMZM2G156620 or GRMZM2G569948 or GRMZM2G156620 or GRMZM5G894016 or GRMZM2G156620 or GRMZM2G003501 or GRMZM2G156620 or GRMZM2G062718 or GRMZM2G156620 or GRMZM2G409312 or GRMZM2G156620 or GRMZM2G022563 or GRMZM2G156620 or GRMZM2G124335 or GRMZM2G156620 or GRMZM2G445602 or GRMZM2G156620 or GRMZM2G164974 or GRMZM2G156620 or GRMZM2G149636 or GRMZM2G156620 or GRMZM2G003138 or GRMZM2G156620 or GRMZM2G063024 or GRMZM2G156620 or GRMZM2G380650 or GRMZM2G156620 or GRMZM2G167438 or GRMZM2G477683 or GRMZM2G007757 or GRMZM2G477683 or GRMZM2G569948 or GRMZM2G477683 or GRMZM5G894016 or GRMZM2G477683 or GRMZM2G003501 or GRMZM2G477683 or GRMZM2G062718 or GRMZM2G477683 or GRMZM2G409312 or GRMZM2G477683 or GRMZM2G022563 or GRMZM2G477683 or GRMZM2G124335 or GRMZM2G477683 or GRMZM2G445602 or GRMZM2G477683 or GRMZM2G164974 or GRMZM2G477683 or GRMZM2G149636 or GRMZM2G477683 or GRMZM2G003138 or GRMZM2G477683 or GRMZM2G063024 or GRMZM2G477683 or GRMZM2G380650 or GRMZM2G477683 or GRMZM2G167438 or GRMZM2G007757 or GRMZM2G569948 or GRMZM2G007757 or GRMZM5G894016 or GRMZM2G007757 or GRMZM2G003501 or GRMZM2G007757 or GRMZM2G062718 or GRMZM2G007757 or GRMZM2G409312 or GRMZM2G007757 or GRMZM2G022563 or GRMZM2G007757 or GRMZM2G124335 or GRMZM2G007757 or GRMZM2G445602 or GRMZM2G007757 or GRMZM2G164974 or GRMZM2G007757 or GRMZM2G149636 or GRMZM2G007757 or GRMZM2G003138 or GRMZM2G007757 or GRMZM2G063024 or GRMZM2G007757 or GRMZM2G380650 or GRMZM2G007757 or GRMZM2G167438 or GRMZM2G569948 or GRMZM5G894016 or GRMZM2G569948 or GRMZM2G003501 or GRMZM2G569948 or GRMZM2G062718 or GRMZM2G569948 or GRMZM2G409312 or GRMZM2G569948 or GRMZM2G022563 or GRMZM2G569948 or GRMZM2G124335 or GRMZM2G569948 or GRMZM2G445602 or GRMZM2G569948 or GRMZM2G164974 or GRMZM2G569948 or GRMZM2G149636 or GRMZM2G569948 or GRMZM2G003138 or GRMZM2G569948 or GRMZM2G063024 or GRMZM2G569948 or GRMZM2G380650 or GRMZM2G569948 or GRMZM2G167438 or GRMZM5G894016 or GRMZM2G003501 or GRMZM5G894016 or GRMZM2G062718 or GRMZM5G894016 or GRMZM2G409312 or GRMZM5G894016 or GRMZM2G022563 or GRMZM5G894016 or GRMZM2G124335 or GRMZM5G894016 or GRMZM2G445602 or GRMZM5G894016 or GRMZM2G164974 or GRMZM5G894016 or GRMZM2G149636 or GRMZM5G894016 or GRMZM2G003138 or GRMZM5G894016 or GRMZM2G063024 or GRMZM5G894016 or GRMZM2G380650 or GRMZM5G894016 or GRMZM2G167438 or GRMZM2G003501 or GRMZM2G062718 or GRMZM2G003501 or GRMZM2G409312 or GRMZM2G003501 or GRMZM2G022563 or GRMZM2G003501 or GRMZM2G124335 or GRMZM2G003501 or GRMZM2G445602 or GRMZM2G003501 or GRMZM2G164974 or GRMZM2G003501 or GRMZM2G149636 or GRMZM2G003501 or GRMZM2G003138 or GRMZM2G003501 or GRMZM2G063024 or GRMZM2G003501 or GRMZM2G380650 or GRMZM2G003501 or GRMZM2G167438 or GRMZM2G062718 or GRMZM2G409312 or GRMZM2G062718 or GRMZM2G022563 or GRMZM2G062718 or GRMZM2G124335 or GRMZM2G062718 or GRMZM2G445602 or GRMZM2G062718 or GRMZM2G164974 or GRMZM2G062718 or GRMZM2G149636 or GRMZM2G062718 or GRMZM2G003138 or GRMZM2G062718 or GRMZM2G063024 or GRMZM2G062718 or GRMZM2G380650 or GRMZM2G062718 or GRMZM2G167438 or GRMZM2G409312 or GRMZM2G022563 or GRMZM2G409312 or GRMZM2G124335 or GRMZM2G409312 or GRMZM2G445602 or GRMZM2G409312 or GRMZM2G164974 or GRMZM2G409312 or GRMZM2G149636 or GRMZM2G409312 or GRMZM2G003138 or GRMZM2G409312 or GRMZM2G063024 or GRMZM2G409312 or GRMZM2G380650 or GRMZM2G409312 or GRMZM2G167438 or GRMZM2G022563 or GRMZM2G124335 or GRMZM2G022563 or GRMZM2G445602 or GRMZM2G022563 or GRMZM2G164974 or GRMZM2G022563 or GRMZM2G149636 or GRMZM2G022563 or GRMZM2G003138 or GRMZM2G022563 or GRMZM2G063024 or GRMZM2G022563 or GRMZM2G380650 or GRMZM2G022563 or GRMZM2G167438 or GRMZM2G124335 or GRMZM2G445602 or GRMZM2G124335 or GRMZM2G164974 or GRMZM2G124335 or GRMZM2G149636 or GRMZM2G124335 or GRMZM2G003138 or GRMZM2G124335 or GRMZM2G063024 or GRMZM2G124335 or GRMZM2G380650 or GRMZM2G124335 or GRMZM2G167438 or GRMZM2G445602 or GRMZM2G164974 or GRMZM2G445602 or GRMZM2G149636 or GRMZM2G445602 or GRMZM2G003138 or GRMZM2G445602 or GRMZM2G063024 or GRMZM2G445602 or GRMZM2G380650 or GRMZM2G445602 or GRMZM2G167438 or GRMZM2G164974 or GRMZM2G149636 or GRMZM2G164974 or GRMZM2G003138 or GRMZM2G164974 or GRMZM2G063024 or GRMZM2G164974 or GRMZM2G380650 or GRMZM2G164974 or GRMZM2G167438 or GRMZM2G149636 or GRMZM2G003138 or GRMZM2G149636 or GRMZM2G063024 or GRMZM2G149636 or GRMZM2G380650 or GRMZM2G149636 or GRMZM2G167438 or GRMZM2G003138 or GRMZM2G063024 or GRMZM2G003138 or GRMZM2G380650 or GRMZM2G003138 or GRMZM2G167438 or GRMZM2G063024 or GRMZM2G380650 or GRMZM2G063024 or GRMZM2G167438 or GRMZM2G380650 or GRMZM2G167438

1559. MR00804[c]
   NADPH + Cis-Delta13-3-Oxo-Lacceroyl-Acps ⇌ Cis-Delta13-3-Hydroxylacceroyl-Acps + NADP  (cytosol)
   Genes: GRMZM2G099696 or GRMZM5G853065 or GRMZM2G099696 or GRMZM2G141256 or GRMZM2G099696 or GRMZM2G043602 or GRMZM2G099696 or GRMZM2G351023 or GRMZM5G853065 or GRMZM2G141256 or GRMZM5G853065 or GRMZM2G043602 or GRMZM5G853065 or GRMZM2G351023 or GRMZM2G141256 or GRMZM2G043602 or GRMZM2G141256 or GRMZM2G351023 or GRMZM2G043602 or GRMZM2G351023